One subsystem of KBase model GCF_000017545.1, a genome-scale metabolic model of Fervidobacterium nodosum Rt17-B1: 4 reactions and 2 genes.
The model file names no subsystems; reactions are grouped by the subsystem or pathway that their identifiers have in BiGG, VMH, KEGG or MetaCyc, so a group may be only a fragment of its pathway.

1. Acetyl-CoA:acetyl-CoA C-acetyltransferase, EC 2.3.1.9
   2 Acetyl-CoA ⇌ CoA + Acetoacetyl-CoA  (cytosol)
   Genes: FNOD_RS01610 or FNOD_RS01610

2. (S)-3-Hydroxybutanoyl-CoA hydro-lyase, EC 4.2.1.-, 4.2.1.17, 4.2.1.55
   (S)-3-Hydroxybutyryl-CoA ⇌ H2O + Crotonyl-CoA  (cytosol)
   Genes: FNOD_RS06170

3. Fatty acid oxidation (double bond on odd num. carbon), peroxisomal
   6 NADH + 7 Acetyl-CoA + 5 H2O2 + 7 H+ → 6 H2O + 6 NAD + 5 O2 + 6 CoA + Tetradecenoyl-CoA  (cytosol)

4. Fatty acid oxidation (double bond on odd num. carbon), peroxisomal
   8 NADH + 9 Acetyl-CoA + 7 H2O2 + 9 H+ → 8 H2O + 8 NAD + 7 O2 + 8 CoA + Octadecenoyl-CoA  (cytosol)

Genes: FNOD_RS01610, FNOD_RS06170

Subsystem: Fatty Acid Degradation